Lactobacillus taiwanensis strain 609q (Tjmoutinho/Lactobacillus): Glycine, serine and threonine metabolism
Organism: Lactobacillus taiwanensis
7 reactions and 11 genes.
The model file names no subsystems; reactions are grouped by the subsystem or pathway that their identifiers have in BiGG, VMH, KEGG or MetaCyc, so a group may be only a fragment of its pathway.

1. ATP:L-aspartate 4-phosphotransferase (rxn00337_c), EC 2.7.2.4
   ATP + L-Aspartate ⇌ ADP + 4-Phospho-L-aspartate  (cytosol)
   Genes: 508451_._5_._peg_._1154 or 508451_._5_._peg_._1155 or 508451_._5_._peg_._1401

2. L-Aspartate-4-semialdehyde:NADP+ oxidoreductase (phosphorylating) (rxn01643_c), EC 1.2.1.11
   NADPH + H+ + 4-Phospho-L-aspartate → NADP + Phosphate + L-Aspartate4-semialdehyde  (cytosol)
   Genes: 508451_._5_._peg_._1394 or 508451_._5_._peg_._1394

3. ATP:(R)-glycerate 3-phosphotransferase (rxn01102_c), EC 2.7.1.31
   ATP + Glycerate ⇌ ADP + H+ + 3-Phosphoglycerate  (cytosol)
   Genes: (508451_._5_._peg_._1150 or 508451_._5_._peg_._1151) or 508451_._5_._peg_._1697

4. rxn12191 (rxn12191_c), EC 1.1.1.-, 1.1.1.1
   NADP + Choline ⇌ NADPH + H+ + Betaine aldehyde  (cytosol)
   Genes: 508451_._5_._peg_._2163 or 508451_._5_._peg_._2307 or 508451_._5_._peg_._2343

5. choline dehydrogenase (rxn10770_c), EC 1.1.1.1
   NAD + Choline ⇌ NADH + H+ + Betaine aldehyde  (cytosol)
   Genes: 508451_._5_._peg_._2163 or 508451_._5_._peg_._2307 or 508451_._5_._peg_._2343

6. S-Adenosyl-L-methionine:glycine N-methyltransferase (rxn00270_c), EC 2.1.1.156, 2.1.1.162, 2.1.1.20
   S-Adenosyl-homocysteine + H+ + Sarcosine → S-Adenosyl-L-methionine + Glycine  (cytosol)

7. 5,10-Methylenetetrahydrofolate:glycine hydroxymethyltransferase (rxn00692_c), EC 2.1.2.1
   H2O + Glycine + 5-10-Methylenetetrahydrofolate ⇌ L-Serine + Tetrahydrofolate  (cytosol)
   Genes: 508451_._5_._peg_._1794